Metabolic pathways - Lacticaseibacillus rhamnosus LOCK900 (part 5 of 5)
KEGG pathway lro01100
Organism: Lacticaseibacillus rhamnosus LOCK900 (Prokaryotes > Bacteria > Bacilli > Lacticaseibacillus)
Genes are placed on KEGG's reference pathway by orthology. The organism may not use every step.

Further reactions
* sn-Glycerol 3-phosphate <=> Glycerone phosphate. sn-Glycerol 3-phosphate + NAD+ <=> Glycerone phosphate + NADH + H+ (R00842, EC 1.1.1.94). Catalysed by glycerol-3-phosphate dehydrogenase (NAD(P)+): LOCK900_0878.
* sn-Glycerol 3-phosphate <=> Glycerone phosphate. sn-Glycerol 3-phosphate + NADP+ <=> Glycerone phosphate + NADPH + H+ (R00844, EC 1.1.1.94). Catalysed by glycerol-3-phosphate dehydrogenase (NAD(P)+): LOCK900_0878.
* sn-Glycerol 3-phosphate <=> Glycerone phosphate. sn-Glycerol 3-phosphate + Oxygen <=> Glycerone phosphate + Hydrogen peroxide (R00846, EC 1.1.3.21). Catalysed by alpha-glycerophosphate oxidase: LOCK900_0586.
* sn-Glycerol 3-phosphate <=> Glycerol. ATP + Glycerol <=> ADP + sn-Glycerol 3-phosphate (R00847, EC 2.7.1.30). Catalysed by glycerol kinase: LOCK900_0587, LOCK900_2651.
* sn-Glycerol 3-phosphate <=> 1-Acyl-sn-glycerol 3-phosphate. Acyl phosphate + sn-Glycerol 3-phosphate <=> 1-Acyl-sn-glycerol 3-phosphate + Orthophosphate (R12241, EC 2.3.1.275). Catalysed by acyl phosphate:glycerol-3-phosphate acyltransferase: LOCK900_1390.
* 1,2-Diacyl-sn-glycerol <=> Phosphatidate. ATP + 1,2-Diacyl-sn-glycerol <=> ADP + Phosphatidate (R02240, EC 2.7.1.107). Catalysed by diacylglycerol kinase (ATP): LOCK900_0993.
* Diglucosyldiacylglycerol <=> Glycerophosphoglycoglycerolipid. Phosphatidylglycerol + Diglucosyldiacylglycerol <=> 1,2-Diacyl-sn-glycerol + Glycerophosphoglycoglycerolipid (R05081, EC 2.7.8.20). Catalysed by lipoteichoic acid synthase: LOCK900_0792, LOCK900_1048.
* 1,2-Diacyl-sn-glycerol <=> 1,2-Diacyl-3-alpha-D-glucosyl-sn-glycerol. UDP-glucose + 1,2-Diacyl-sn-glycerol <=> UDP + 1,2-Diacyl-3-alpha-D-glucosyl-sn-glycerol (R10850, EC 2.4.1.337). Catalysed by 1,2-diacylglycerol 3-alpha-glucosyltransferase: LOCK900_0787.
* alpha-Kojibiosyldiacylglycerol <=> Glycerophosphoglycoglycerolipid. Phosphatidylglycerol + alpha-Kojibiosyldiacylglycerol <=> 1,2-Diacyl-sn-glycerol + Glycerophosphoglycoglycerolipid (R10849, EC 2.7.8.20). Catalysed by lipoteichoic acid synthase: LOCK900_0792, LOCK900_1048.
* N-Acetyl-D-glucosamine 6-phosphate <=> D-Glucosamine 6-phosphate. N-Acetyl-D-glucosamine 6-phosphate + H2O <=> D-Glucosamine 6-phosphate + Acetate (R02059, EC 3.5.1.25). Catalysed by N-acetylglucosamine-6-phosphate deacetylase: LOCK900_0315, LOCK900_1803.
* N-Acetyl-D-glucosamine 6-phosphate <=> N-Acetylmuramic acid 6-phosphate. (R)-Lactate + N-Acetyl-D-glucosamine 6-phosphate <=> N-Acetylmuramic acid 6-phosphate + H2O (R08555, EC 4.2.1.126). Catalysed by N-acetylmuramic acid 6-phosphate etherase: LOCK900_0117, LOCK900_2765.
* Lactosylceramide <=> Globotriaosylceramide. H2O + Globotriaosylceramide <=> D-Galactose + Lactosylceramide (R05961, EC 3.2.1.22). Catalysed by alpha-galactosidase: LOCK900_0969, LOCK900_2027, LOCK900_2696.
* 5-Dehydro-4-deoxy-D-glucuronate <=> (4S)-4,6-Dihydroxy-2,5-dioxohexanoate (R04383, EC 5.3.1.17). Catalysed by 4-deoxy-L-threo-5-hexosulose-uronate ketol-isomerase: LOCK900_2690.
* CDP-diacylglycerol <=> Phosphatidylglycerophosphate. CDP-diacylglycerol + sn-Glycerol 3-phosphate <=> CMP + Phosphatidylglycerophosphate (R01801, EC 2.7.8.5). Catalysed by CDP-diacylglycerol---glycerol-3-phosphate 3-phosphatidyltransferase: LOCK900_0847.
* Phosphatidylglycerophosphate <=> Phosphatidylglycerol. Phosphatidylglycerophosphate + H2O <=> Phosphatidylglycerol + Orthophosphate (R02029, EC 3.1.3.27). Catalysed by phosphatidylglycerophosphatase: LOCK900_1679.
* Cardiolipin <=> Phosphatidylglycerol. 2 Phosphatidylglycerol <=> Cardiolipin + Glycerol (R07390, EC 2.7.8.-). Catalysed by cardiolipin synthase A/B: LOCK900_1242, LOCK900_1444.
* D-Glucose 6-phosphate <=> D-Glucose. ATP + D-Glucose <=> ADP + D-Glucose 6-phosphate (R00299, EC 2.7.1.2). Catalysed by glucokinase: LOCK900_1648.
* D-Glucose 6-phosphate <=> D-Fructose 6-phosphate (R00771, EC 5.3.1.9). Catalysed by glucose-6-phosphate isomerase: LOCK900_1052.
* Cys-Gly <=> Glycine + L-Cysteine. Cys-Gly + H2O <=> L-Cysteine + Glycine (R00899, EC 3.4.11.2). Catalysed by aminopeptidase N: LOCK900_0516.
* R-S-Cysteinylglycine <=> S-Substituted L-cysteine. R-S-Cysteinylglycine + H2O <=> S-Substituted L-cysteine + Glycine (R04951, EC 3.4.11.2). Catalysed by aminopeptidase N: LOCK900_0516.
* Glutathione disulfide <=> Glutathione. 2 Glutathione + NADP+ <=> Glutathione disulfide + NADPH + H+ (R00115, EC 1.8.1.7). Catalysed by glutathione reductase (NADPH): LOCK900_2609.
* Glutathione disulfide <=> Glutathione. Hydrogen peroxide + 2 Glutathione <=> Glutathione disulfide + 2 H2O (R00274, EC 1.11.1.9). Catalysed by glutathione peroxidase: LOCK900_0819.
* L-Fuculose 1-phosphate <=> Glycerone phosphate. L-Fuculose 1-phosphate <=> Glycerone phosphate + (S)-Lactaldehyde (R02262, EC 4.1.2.17). Catalysed by L-fuculose-phosphate aldolase: LOCK900_0407, LOCK900_2662.
* Peptide <=> L-Proline. Peptide + H2O <=> L-Proline + Peptide (R00135, EC 3.4.11.5). Catalysed by proline iminopeptidase: LOCK900_0680, LOCK900_1926, LOCK900_2583.
* 4-Hydroxy-2-oxoglutarate <=> Glyoxylate. 4-Hydroxy-2-oxoglutarate <=> Pyruvate + Glyoxylate (R00470, EC 4.1.3.42). Catalysed by 2-dehydro-3-deoxyphosphogluconate aldolase / (4S)-4-hydroxy-2-oxoglutarate aldolase: LOCK900_0048, LOCK900_0444.
* L-Asparagine <=> L-Aspartate. L-Asparagine + H2O <=> L-Aspartate + Ammonia (R00485, EC 3.5.1.1). Catalysed by L-asparaginase: LOCK900_2217.
* L-Asparagine <=> L-Aspartate. ATP + L-Aspartate + L-Glutamine + H2O <=> AMP + Diphosphate + L-Asparagine + L-Glutamate (R00578, EC 6.3.5.4). Catalysed by asparagine synthase (glutamine-hydrolysing): LOCK900_2138.
* ITP <=> IDP. ATP + IDP <=> ADP + ITP (R00722, EC 2.7.4.6). Catalysed by nucleoside-diphosphate kinase: LOCK900_0677.
* Ethanol <=> Acetaldehyde. Ethanol + NAD+ <=> Acetaldehyde + NADH + H+ (R00754, EC 1.1.1.1). Catalysed by acetaldehyde dehydrogenase / alcohol dehydrogenase: LOCK900_0701.
* Maltose 6'-phosphate <=> D-Glucose 6-phosphate. H2O + Maltose 6'-phosphate <=> D-Glucose + D-Glucose 6-phosphate (R00838, EC 3.2.1.122). Catalysed by maltose-6'-phosphate glucosidase: LOCK900_0419, LOCK900_2702.
* D-Ribose <=> D-Ribose 5-phosphate. ATP + D-Ribose <=> ADP + D-Ribose 5-phosphate (R01051, EC 2.7.1.15). Catalysed by ribokinase: LOCK900_0359.
* ADP-ribose <=> D-Ribose 5-phosphate. ADP-ribose + H2O <=> AMP + D-Ribose 5-phosphate (R01054, EC 3.6.1.13, 3.6.1.-). Catalysed by ADP-ribose diphosphatase: LOCK900_1266, LOCK900_1420.
* Butanal <=> Butanoyl-CoA. Butanal + CoA + NAD+ <=> Butanoyl-CoA + NADH + H+ (R01172, EC 1.2.1.10). Catalysed by acetaldehyde dehydrogenase / alcohol dehydrogenase: LOCK900_0701.
* 2-Oxosuccinamate <=> Oxaloacetate. 2-Oxosuccinamate + H2O <=> Oxaloacetate + Ammonia (R00348, EC 3.5.1.3). Catalysed by omega-amidase: LOCK900_2895.
* Cob(I)alamin <=> Cobamide coenzyme. ATP + Cob(I)alamin <=> Triphosphate + Cobamide coenzyme (R01492, EC 2.5.1.17). Catalysed by cob(I)alamin adenosyltransferase: LOCK900_2255.
* D-Mannitol 1-phosphate <=> D-Fructose 6-phosphate. D-Mannitol 1-phosphate + NAD+ <=> D-Fructose 6-phosphate + NADH + H+ (R00758, EC 1.1.1.17). Catalysed by mannitol-1-phosphate 5-dehydrogenase: LOCK900_2879.
* Nicotinamide-beta-riboside <=> Nicotinamide. Nicotinamide-beta-riboside + Orthophosphate <=> Nicotinamide + alpha-D-Ribose 1-phosphate (R02294, EC 2.4.2.1). Catalysed by purine-nucleoside phosphorylase: LOCK900_0299.
* Nicotinamide D-ribonucleotide <=> NAD+. NAD+ + H2O <=> AMP + Nicotinamide D-ribonucleotide (R00103, EC 3.6.1.22). Catalysed by NAD+ diphosphatase: LOCK900_0574.
* Nicotinamide D-ribonucleotide <=> NAD+. ATP + Nicotinamide D-ribonucleotide <=> Diphosphate + NAD+ (R00137, EC 2.7.7.18). Catalysed by nicotinate-nucleotide adenylyltransferase: LOCK900_1676.
* L-Rhamnose <=> L-Rhamnulose (R02437, EC 5.3.1.14). Catalysed by L-rhamnose isomerase: LOCK900_2669.
* L-Rhamnulose <=> L-Rhamnulose 1-phosphate. ATP + L-Rhamnulose <=> ADP + L-Rhamnulose 1-phosphate (R03014, EC 2.7.1.5). Catalysed by rhamnulokinase: LOCK900_2671.
* L-Rhamnulose 1-phosphate <=> Glycerone phosphate. L-Rhamnulose 1-phosphate <=> Glycerone phosphate + (S)-Lactaldehyde (R02263, EC 4.1.2.19). Catalysed by rhamnulose-1-phosphate aldolase: LOCK900_1931, LOCK900_2668.
* Deoxycytidine <=> Deoxyuridine. Deoxycytidine + H2O <=> Deoxyuridine + Ammonia (R02485, EC 3.5.4.5). Catalysed by cytidine deaminase: LOCK900_1497.
* Deoxyuridine <=> dUMP. ATP + Deoxyuridine <=> ADP + dUMP (R02099, EC 2.7.1.21). Catalysed by thymidine kinase: LOCK900_1133.
* Deoxyuridine <=> Uracil. Deoxyuridine + Orthophosphate <=> Uracil + 2-Deoxy-D-ribose 1-phosphate (R02484, EC 2.4.2.2, 2.4.2.3, 2.4.2.1). Catalysed by pyrimidine-nucleoside phosphorylase: LOCK900_2167; uridine phosphorylase: LOCK900_2322; purine-nucleoside phosphorylase: LOCK900_0299.
* Mannitol <=> D-Mannitol 1-phosphate. Protein N(pi)-phospho-L-histidine + Mannitol <=> Protein histidine + D-Mannitol 1-phosphate (R02704, EC 2.7.1.197). Catalysed by mannitol PTS system EIIA component: LOCK900_2732, LOCK900_2880; mannitol PTS system EIICBA or EIICB component: LOCK900_2882.
* beta-D-Fructose 6-phosphate <=> alpha-D-Glucose 6-phosphate. alpha-D-Glucose 6-phosphate <=> beta-D-Fructose 6-phosphate (R02740, EC 5.3.1.9). Catalysed by glucose-6-phosphate isomerase: LOCK900_1052.
* 2-Deoxy-D-ribose 1-phosphate <=> 2-Deoxy-D-ribose 5-phosphate (R02749, EC 5.4.2.7). Catalysed by phosphopentomutase: LOCK900_0298, LOCK900_2320.
* 2-Deoxy-D-ribose 5-phosphate <=> D-Glyceraldehyde 3-phosphate. 2-Deoxy-D-ribose 5-phosphate <=> D-Glyceraldehyde 3-phosphate + Acetaldehyde (R01066, EC 4.1.2.4). Catalysed by deoxyribose-phosphate aldolase: LOCK900_0008, LOCK900_0297.
* 2-Deoxy-D-ribose 5-phosphate <=> Deoxyribose. 2-Deoxy-D-ribose 5-phosphate + ADP <=> Deoxyribose + ATP (R02750, EC 2.7.1.15). Catalysed by ribokinase: LOCK900_0359.
* 3-Oxoacyl-[acyl-carrier protein] <=> (3R)-3-Hydroxyacyl-[acyl-carrier protein]. (3R)-3-Hydroxyacyl-[acyl-carrier protein] + NADP+ <=> 3-Oxoacyl-[acyl-carrier protein] + NADPH + H+ (R02767, EC 1.1.1.100). Catalysed by 3-oxoacyl-[acyl-carrier protein] reductase: LOCK900_0385, LOCK900_0845, LOCK900_2006, LOCK900_2064.
* (3R)-3-Hydroxyacyl-[acyl-carrier protein] <=> trans-2,3-Dehydroacyl-[acyl-carrier protein]. (3R)-3-Hydroxyacyl-[acyl-carrier protein] <=> trans-2,3-Dehydroacyl-[acyl-carrier protein] + H2O (R10208, EC 4.2.1.59). Catalysed by 3-hydroxyacyl-[acyl-carrier-protein] dehydratase: LOCK900_2061, LOCK900_2070.
* UDP-N-acetylmuramoyl-L-alanine <=> UDP-N-acetylmuramoyl-L-alanyl-D-glutamate. ATP + UDP-N-acetylmuramoyl-L-alanine + D-Glutamate <=> ADP + Orthophosphate + UDP-N-acetylmuramoyl-L-alanyl-D-glutamate (R02783, EC 6.3.2.9). Catalysed by UDP-N-acetylmuramoylalanine--D-glutamate ligase: LOCK900_1251.
* UDP-N-acetylmuramoyl-L-alanyl-gamma-D-glutamyl-L-lysine <=> UDPMurNAc(oyl-L-Ala-D-gamma-Glu-L-Lys-D-Ala-D-Ala). ATP + UDP-N-acetylmuramoyl-L-alanyl-gamma-D-glutamyl-L-lysine + D-Alanyl-D-alanine <=> ADP + Orthophosphate + UDPMurNAc(oyl-L-Ala-D-gamma-Glu-L-Lys-D-Ala-D-Ala) (R04573, EC 6.3.2.10). Catalysed by UDP-N-acetylmuramoyl-tripeptide--D-alanyl-D-alanine ligase: LOCK900_2530.
* UDPMurNAc(oyl-L-Ala-D-gamma-Glu-L-Lys-D-Ala-D-Ala) <=> MurAc(oyl-L-Ala-D-gamma-Glu-L-Lys-D-Ala-D-Ala)-diphospho-undecaprenol. UDPMurNAc(oyl-L-Ala-D-gamma-Glu-L-Lys-D-Ala-D-Ala) + di-trans,poly-cis-Undecaprenyl phosphate <=> UMP + MurAc(oyl-L-Ala-D-gamma-Glu-L-Lys-D-Ala-D-Ala)-diphospho-undecaprenol (R05629, EC 2.7.8.13). Catalysed by phospho-N-acetylmuramoyl-pentapeptide-transferase: LOCK900_1250.
* MurAc(oyl-L-Ala-D-gamma-Glu-L-Lys-D-Ala-D-Ala)-diphospho-undecaprenol <=> Undecaprenyl-diphospho-N-acetylmuramoyl-(N-acetylglucosamine)-L-alanyl-gamma-D-glutamyl-L-lysyl-D-alanyl-D-alanine. MurAc(oyl-L-Ala-D-gamma-Glu-L-Lys-D-Ala-D-Ala)-diphospho-undecaprenol + UDP-N-acetyl-alpha-D-glucosamine <=> Undecaprenyl-diphospho-N-acetylmuramoyl-(N-acetylglucosamine)-L-alanyl-gamma-D-glutamyl-L-lysyl-D-alanyl-D-alanine + UDP (R05662, EC 2.4.1.227). Catalysed by UDP-N-acetylglucosamine--N-acetylmuramyl-(pentapeptide) pyrophosphoryl-undecaprenol N-acetylglucosamine transferase: LOCK900_1252.
* Undecaprenyl-diphospho-N-acetylmuramoyl-(N-acetylglucosamine)-L-alanyl-gamma-D-glutamyl-L-lysyl-D-alanyl-D-alanine <=> Undecaprenyl-diphospho-N-acetylmuramoyl-(N-acetylglucosamine)-L-alanyl-D-isoglutaminyl-L-lysyl-D-alanyl-D-alanine. ATP + Undecaprenyl-diphospho-N-acetylmuramoyl-(N-acetylglucosamine)-L-alanyl-gamma-D-glutamyl-L-lysyl-D-alanyl-D-alanine + Ammonia <=> ADP + Orthophosphate + Undecaprenyl-diphospho-N-acetylmuramoyl-(N-acetylglucosamine)-L-alanyl-D-isoglutaminyl-L-lysyl-D-alanyl-D-alanine (R05030, EC 6.3.5.13). Catalysed by lipid II isoglutaminyl synthase (glutamine-hydrolysing): LOCK900_0221; lipid II isoglutaminyl synthase (glutamine-hydrolysing): LOCK900_1132.
* L-Sorbose <=> Sorbose 1-phosphate. Protein N(pi)-phospho-L-histidine + L-Sorbose <=> Protein histidine + Sorbose 1-phosphate (R04076, EC 2.7.1.206). Catalysed by sorbose PTS system EIIA component: LOCK900_0394; sorbose PTS system EIIB component: LOCK900_0395; sorbose PTS system EIIC component: LOCK900_0396; sorbose PTS system EIID component: LOCK900_0397.
* Pantetheine <=> Pantetheine 4'-phosphate. ATP + Pantetheine <=> ADP + Pantetheine 4'-phosphate (R02971, EC 2.7.1.33). Catalysed by type I pantothenate kinase: LOCK900_1916.
* 3-Mercaptolactate <=> Mercaptopyruvate. 3-Mercaptolactate + NAD+ <=> Mercaptopyruvate + NADH + H+ (R03104, EC 1.1.1.27). Catalysed by L-lactate dehydrogenase: LOCK900_0554, LOCK900_1293, LOCK900_2513, LOCK900_2587.
* UDP-N-acetylmuramoyl-L-alanine <=> UDP-N-acetylmuramate. ATP + UDP-N-acetylmuramate + L-Alanine <=> ADP + Orthophosphate + UDP-N-acetylmuramoyl-L-alanine (R03193, EC 6.3.2.8). Catalysed by UDP-N-acetylmuramate--alanine ligase: LOCK900_1708.
* 2-Carboxy-2,5-dihydro-5-oxofuran-2-acetate <=> 2-Oxo-2,3-dihydrofuran-5-acetate. 2-Carboxy-2,5-dihydro-5-oxofuran-2-acetate <=> 2-Oxo-2,3-dihydrofuran-5-acetate + CO2 (R03470, EC 4.1.1.44). Catalysed by 4-carboxymuconolactone decarboxylase: LOCK900_1197, LOCK900_1316.
* 2',3'-Cyclic AMP <=> 3'-AMP. 2',3'-Cyclic AMP + H2O <=> 3'-AMP (R03537, EC 3.1.4.16). Catalysed by 2',3'-cyclic-nucleotide 2'-phosphodiesterase / 3'-nucleotidase: LOCK900_1340.
* 3'-AMP <=> Adenosine. 3'-AMP + H2O <=> Adenosine + Orthophosphate (R01562, EC 3.1.3.6). Catalysed by 2',3'-cyclic-nucleotide 2'-phosphodiesterase / 3'-nucleotidase: LOCK900_1340.
* 2',3'-Cyclic UMP <=> 3'-UMP. 2',3'-Cyclic UMP + H2O <=> 3'-UMP (R03538, EC 3.1.4.16). Catalysed by 2',3'-cyclic-nucleotide 2'-phosphodiesterase / 3'-nucleotidase: LOCK900_1340.
* 3'-UMP <=> Uridine. 3'-UMP + H2O <=> Uridine + Orthophosphate (R01877, EC 3.1.3.6). Catalysed by 2',3'-cyclic-nucleotide 2'-phosphodiesterase / 3'-nucleotidase: LOCK900_1340.
* Carbamate <=> Carbamoyl phosphate. ATP + Carbamate <=> ADP + Carbamoyl phosphate (R01395, EC 6.3.5.5). Catalysed by carbamoyl-phosphate synthase large subunit: LOCK900_1429; carbamoyl-phosphate synthase small subunit: LOCK900_1430.
* L-Selenocysteine <=> L-Alanine + Hydrogen selenide. L-Selenocysteine + Reduced acceptor <=> Hydrogen selenide + L-Alanine + Acceptor (R03599, EC 4.4.1.16). Catalysed by cysteine desulfurase / selenocysteine lyase: LOCK900_1167.
* Selenophosphoric acid <=> L-Selenocysteinyl-tRNA(Sec). L-Seryl-tRNA(Sec) + Selenophosphoric acid <=> L-Selenocysteinyl-tRNA(Sec) + Orthophosphate (R08219, EC 2.9.1.1). Catalysed by L-seryl-tRNA(Ser) seleniumtransferase: LOCK900_2709.
* Glutaminyl-tRNA <=> L-Glutamyl-tRNA(Gln). Glutaminyl-tRNA + L-Glutamate + Orthophosphate + ADP <=> L-Glutamyl-tRNA(Gln) + L-Glutamine + ATP + H2O (R03905, EC 6.3.5.7). Catalysed by aspartyl-tRNA(Asn)/glutamyl-tRNA(Gln) amidotransferase subunit A: LOCK900_0991; aspartyl-tRNA(Asn)/glutamyl-tRNA(Gln) amidotransferase subunit B: LOCK900_0992; aspartyl-tRNA(Asn)/glutamyl-tRNA(Gln) amidotransferase subunit C: LOCK900_0990.
* L-Glutamyl-tRNA(Gln) <=> L-Glutamate. ATP + L-Glutamate + tRNA(Gln) <=> AMP + Diphosphate + L-Glutamyl-tRNA(Gln) (R03651, EC 6.1.1.24). Catalysed by nondiscriminating glutamyl-tRNA synthetase: LOCK900_2290.
* 2',3'-Cyclic CMP <=> 3'-CMP. 2',3'-Cyclic CMP + H2O <=> 3'-CMP (R03929, EC 3.1.4.16). Catalysed by 2',3'-cyclic-nucleotide 2'-phosphodiesterase / 3'-nucleotidase: LOCK900_1340.
* 3'-CMP <=> Cytidine. 3'-CMP + H2O <=> Cytidine + Orthophosphate (R02370, EC 3.1.3.6). Catalysed by 2',3'-cyclic-nucleotide 2'-phosphodiesterase / 3'-nucleotidase: LOCK900_1340.
* alpha-D-Galactosyl-(1->4)-beta-D-galactosyl-(1->4)-beta-D-glucosyl-(1<->1)-ceramide <=> Lactosylceramide. alpha-D-Galactosyl-(1->4)-beta-D-galactosyl-(1->4)-beta-D-glucosyl-(1<->1)-ceramide + H2O <=> D-Galactose + Lactosylceramide (R03618, EC 3.2.1.22). Catalysed by alpha-galactosidase: LOCK900_0969, LOCK900_2027, LOCK900_2696.
* 4-Hydroxyphenylethanol <=> 4-Hydroxyphenylacetaldehyde. 4-Hydroxyphenylethanol + NAD+ <=> 4-Hydroxyphenylacetaldehyde + NADH + H+ (R04304, EC 1.1.1.90). Catalysed by aryl-alcohol dehydrogenase: LOCK900_2674.
* L-Selenocystathionine <=> Selenohomocysteine. L-Selenocystathionine + H2O <=> Selenohomocysteine + Ammonia + Pyruvate (R04941, EC 4.4.1.13). Catalysed by cysteine-S-conjugate beta-lyase: LOCK900_0526; cysteine-S-conjugate beta-lyase: LOCK900_0330, LOCK900_0437, LOCK900_0820.
* Selenohomocysteine <=> L-Selenomethionine. Selenohomocysteine + 5-Methyltetrahydropteroyltri-L-glutamate <=> L-Selenomethionine + Tetrahydropteroyltri-L-glutamate (R09365, EC 2.1.1.14). Catalysed by 5-methyltetrahydropteroyltriglutamate--homocysteine methyltransferase: LOCK900_0543.
* L-Selenomethionine <=> Selenomethionyl-tRNA(Met). ATP + L-Selenomethionine + tRNA(Met) <=> AMP + Diphosphate + Selenomethionyl-tRNA(Met) (R04773, EC 6.1.1.10). Catalysed by methionyl-tRNA synthetase: LOCK900_2581.
* D-Urobilinogen <=> Bilirubin beta-diglucuronide. Bilirubin beta-diglucuronide + 2 H2O + 3 Reduced acceptor <=> D-Urobilinogen + 2 D-Glucuronate + 3 Acceptor (R04979, EC 3.2.1.31). Catalysed by beta-glucuronidase: LOCK900_0045.
* 2',3'-Cyclic GMP <=> Guanosine 3'-phosphate. 2',3'-Cyclic GMP + H2O <=> Guanosine 3'-phosphate (R05135, EC 3.1.4.16). Catalysed by 2',3'-cyclic-nucleotide 2'-phosphodiesterase / 3'-nucleotidase: LOCK900_1340.
* Guanosine 3'-phosphate <=> Guanosine. Guanosine 3'-phosphate + H2O <=> Guanosine + Orthophosphate (R02148, EC 3.1.3.6). Catalysed by 2',3'-cyclic-nucleotide 2'-phosphodiesterase / 3'-nucleotidase: LOCK900_1340.
* trans-3-Chloroallyl aldehyde <=> trans-3-Chloro-2-propene-1-ol. trans-3-Chloro-2-propene-1-ol + NAD+ <=> trans-3-Chloroallyl aldehyde + NADH + H+ (R05233, EC 1.1.1.1). Catalysed by acetaldehyde dehydrogenase / alcohol dehydrogenase: LOCK900_0701.
* cis-3-Chloroallyl aldehyde <=> cis-3-Chloro-2-propene-1-ol. cis-3-Chloro-2-propene-1-ol + NAD+ <=> cis-3-Chloroallyl aldehyde + NADH + H+ (R05234, EC 1.1.1.1). Catalysed by acetaldehyde dehydrogenase / alcohol dehydrogenase: LOCK900_0701.
* Chloroacetic acid <=> Glycolate. Chloroacetic acid + H2O <=> Glycolate + Hydrochloric acid (R05287, EC 3.8.1.2). Catalysed by 2-haloacid dehalogenase: LOCK900_0215, LOCK900_0740.
* 4-Chlorocatechol <=> 5-Chloro-2-hydroxymuconic semialdehyde. 4-Chlorocatechol + Oxygen <=> 5-Chloro-2-hydroxymuconic semialdehyde (R05406, EC 1.13.11.2). Catalysed by catechol 2,3-dioxygenase: LOCK900_1130.
* D-Sorbitol <=> Sorbitol 6-phosphate. Protein N(pi)-phospho-L-histidine + D-Sorbitol <=> Protein histidine + Sorbitol 6-phosphate (R05820, EC 2.7.1.198). Catalysed by glucitol/sorbitol PTS system EIIA component: LOCK900_0834, LOCK900_2718; glucitol/sorbitol PTS system EIIB component: LOCK900_2719; glucitol/sorbitol PTS system EIIC component: LOCK900_2720.
* Sorbitol 6-phosphate <=> Sorbose 1-phosphate. Sorbitol 6-phosphate + NADP+ <=> Sorbose 1-phosphate + NADPH + H+ (R03234, EC 1.1.1.-). Catalysed by L-sorbose 1-phosphate reductase: LOCK900_0391.
* Sorbitol 6-phosphate <=> D-Fructose 6-phosphate. Sorbitol 6-phosphate + NAD+ <=> D-Fructose 6-phosphate + NADH + H+ (R07133, EC 1.1.1.140). Catalysed by sorbitol-6-phosphate 2-dehydrogenase: LOCK900_0322, LOCK900_0393, LOCK900_2723.
* (R)-Lipoate <=> Lipoyl-AMP. ATP + (R)-Lipoate <=> Diphosphate + Lipoyl-AMP (R07770, EC 6.3.1.20). Catalysed by lipoate---protein ligase: LOCK900_1453.
* N-Acetyl-D-galactosamine <=> N-Acetyl-D-galactosamine 6-phosphate. N-Acetyl-D-galactosamine + Protein N(pi)-phospho-L-histidine <=> N-Acetyl-D-galactosamine 6-phosphate + Protein histidine (R08366, EC 2.7.1.-). Catalysed by N-acetylgalactosamine PTS system EIIA component: LOCK900_0603, LOCK900_2683; N-acetylgalactosamine PTS system EIIB component: LOCK900_2686; N-acetylgalactosamine PTS system EIIC component: LOCK900_2685; N-acetylgalactosamine PTS system EIID component: LOCK900_2684.
* D-Galactosamine <=> D-Galactosamine 6-phosphate. D-Galactosamine + Protein N(pi)-phospho-L-histidine <=> D-Galactosamine 6-phosphate + Protein histidine (R08367, EC 2.7.1.-). Catalysed by N-acetylgalactosamine PTS system EIIA component: LOCK900_0603, LOCK900_2683; galactosamine PTS system EIIB component: LOCK900_0600; galactosamine PTS system EIIC component: LOCK900_0601; galactosamine PTS system EIID component: LOCK900_0602.
* 1D-chiro-Inositol <=> 1-Keto-D-chiro-inositol. 1D-chiro-Inositol + NAD+ <=> 1-Keto-D-chiro-inositol + NADH + H+ (R09951, EC 1.1.1.369). Catalysed by myo-inositol 2-dehydrogenase / D-chiro-inositol 1-dehydrogenase: LOCK900_0250, LOCK900_0251.
* 1-Keto-D-chiro-inositol <=> 2,4,6/3,5-Pentahydroxycyclohexanone (R09952, EC 5.3.99.11). Catalysed by 2-keto-myo-inositol isomerase: LOCK900_0255.
* Linamarin <=> Acetone cyanohydrin. Linamarin + H2O <=> Acetone cyanohydrin + beta-D-Glucose (R10040, EC 3.2.1.21). Catalysed by beta-glucosidase: LOCK900_0630.
* (S)-2-Aminobutanoate <=> 2-Oxobutanoate. (S)-2-Aminobutanoate + 2-Oxoglutarate <=> 2-Oxobutanoate + L-Glutamate (R10991, EC 2.6.1.42). Catalysed by branched-chain amino acid aminotransferase: LOCK900_1979.
* (R)-Lipoate <=> Enzyme N6-(lipoyl)lysine. ATP + (R)-Lipoate + [Lipoyl-carrier protein]-L-lysine <=> Protein N6-(lipoyl)lysine + AMP + Diphosphate (R11143, EC 6.3.1.20). Catalysed by lipoate---protein ligase: LOCK900_1453.
* Isomaltose <=> D-Glucose. Isomaltose + H2O <=> alpha-D-Glucose + D-Glucose (R01718, EC 3.2.1.10). Catalysed by oligo-1,6-glucosidase: LOCK900_0405, LOCK900_2677.
* Acyl-[acyl-carrier protein] <=> Acyl phosphate. Acyl-[acyl-carrier protein] + Orthophosphate <=> Acyl phosphate + Acyl-carrier protein (R12240, EC 2.3.1.274). Catalysed by phosphate acyltransferase: LOCK900_1602.
* (R)-Lipoate <=> Lipoylprotein. ATP + (R)-Lipoate + Glycine cleavage system H <=> Lipoylprotein + AMP + Diphosphate (R12433, EC 6.3.1.20). Catalysed by lipoate---protein ligase: LOCK900_1453.
* Dihydrolipoate <=> Dihydrolipoyl-AMP. ATP + Dihydrolipoate <=> Dihydrolipoyl-AMP + Diphosphate (R12434). Catalysed by lipoate---protein ligase: LOCK900_1453.
* Daidzin <=> Daidzein. Daidzin + H2O <=> Daidzein + beta-D-Glucose (R13051, EC 3.2.1.21). Catalysed by beta-glucosidase: LOCK900_0630.
* Acyl-[acyl-carrier protein] + Malonyl-[acyl-carrier protein] <=> 3-Oxoacyl-[acyl-carrier protein] + CO2 + Acyl-carrier protein (R02768, EC 2.3.1.179). Catalysed by 3-oxoacyl-[acyl-carrier-protein] synthase II: LOCK900_2063.

Other genes on the map
* LOCK900_1141: ATP synthase A chain [K02108]
* LOCK900_1143: ATP synthase B chain [K02109]
* LOCK900_1142: ATP synthase C chain [K02110]
* LOCK900_1145: ATP synthase alpha chain [K02111; EC 7.1.2.2, 7.2.2.1]
* LOCK900_1148: ATP synthase beta chain [K02112; EC 7.1.2.2, 7.2.2.1]
* LOCK900_1144: ATP synthase delta chain [K02113]
* LOCK900_1149: ATP synthase epsilon chain [K02114]
* LOCK900_1146: ATP synthase gamma chain [K02115]
* LOCK900_2883: Glucosamine-6-phosphate deaminase [K02564; EC 3.5.99.6]
* LOCK900_0739: Multimodular transpeptidase-transglycosylase [K03693]
* LOCK900_2269: NADH dehydrogenase in cluster with putative pheromone precursor [K03885; EC 1.6.5.9]
* LOCK900_2543: NADH dehydrogenase [K03885; EC 1.6.5.9]
* LOCK900_1460: Multimodular transpeptidase-transglycosylase/Penicillin-binding protein 1A/1B (PBP1) [K05366; EC 2.4.99.28, 3.4.16.4]
* LOCK900_0236: D-alanyl-D-alanine carboxypeptidase [K07258; EC 3.4.16.4]
* LOCK900_1249: Cell division protein FtsI (Peptidoglycan synthetase) [K08724]
* LOCK900_2894: Glutamine-dependent 2-keto-4-methylthiobutyrate transaminase [K08969; EC 2.6.1.117]
* LOCK900_1725: Multimodular transpeptidase-transglycosylase [K12555; EC 2.4.99.28, 3.4.16.4]
* LOCK900_1651: Cell division protein FtsI (Peptidoglycan synthetase) [K21465]

Modules complete in this genome
* Cysteine biosynthesis, serine => cysteine (M00021)
* C10-C20 isoprenoid biosynthesis, bacteria (M00364)
* Histidine biosynthesis, PRPP => histidine (M00026)
* De novo purine biosynthesis, PRPP + glutamine => IMP (M00048)
* Adenine ribonucleotide biosynthesis, IMP => ADP,ATP (M00049)
* Guanine ribonucleotide biosynthesis, IMP => GDP,GTP (M00050)
* Pyrimidine ribonucleotide biosynthesis, UMP => UDP/UTP,CDP/CTP (M00052)
* Deoxyribonucleotide biosynthesis, ADP/GDP/CDP/UDP => dATP/dGTP/dCTP/dUTP (M00053)
* Glucuronate degradation, glucuronate => pyruvate + glyceraldehyde-3P (M00061)
* C1-unit interconversion, prokaryotes (M00140)
* Glycolysis, core module involving three-carbon compounds (M00002)
* Gluconeogenesis, oxaloacetate => fructose-6P (M00003)
* PRPP biosynthesis, ribose-5P => PRPP (M00005)
* Pentose phosphate pathway, oxidative phase, glucose-6P => ribulose-5P (M00006)
* Glycolysis (Embden-Meyerhof pathway), glucose => pyruvate (M00001)
* Lysine biosynthesis, acetyl-DAP pathway, aspartate => lysine (M00525)
* Proline biosynthesis, glutamate => proline (M00015)
* Threonine biosynthesis, aspartate => homoserine => threonine (M00018)
* Coenzyme A biosynthesis, pantothenate => CoA (M00120)
* UDP-Glc biosynthesis, Glc => UDP-Glc (M00549)
* Ascorbate degradation, ascorbate => D-xylulose-5P (M00550)
* Galactose degradation, Leloir pathway, galactose => alpha-D-glucose-1P (M00632)
* UDP-Gal biosynthesis, Gal => UDP-Gal (M00554)
* F-type ATPase, prokaryotes and chloroplasts (M00157)
* Phosphate acetyltransferase-acetate kinase pathway, acetyl-CoA => acetate (M00579)
* Fatty acid biosynthesis, initiation (M00082)
* Fatty acid biosynthesis, elongation (M00083)
* Pyruvate oxidation, pyruvate => acetyl-CoA (M00307)
* dTDP-L-Rha biosynthesis, Glc-1P => dTDP-L-Rha (M00793)
* Glycogen biosynthesis, glucose-1P => glycogen/starch (M00854)
* Pyrimidine deoxyribonucleotide biosynthesis, UDP => dTTP (M00938)
* UDP-GlcNAc biosynthesis, prokaryotes, Fru-6P => UDP-GlcNAc (M00909)
* Thiamine salvage pathway, HMP/HET => TMP (M00899)
* UDP-MurNAc biosynthesis, Fru-6P => UDP-MurNAc (M00995)

Related pathways
* Glycolysis / Gluconeogenesis; Citrate cycle (TCA cycle); Pentose phosphate pathway; Pentose and glucuronate interconversions; Fructose and mannose metabolism; Galactose metabolism; Ascorbate and aldarate metabolism; Fatty acid biosynthesis; Fatty acid degradation; Ubiquinone and other terpenoid-quinone biosynthesis; Oxidative phosphorylation; Arginine biosynthesis; Purine metabolism; Pyrimidine metabolism; Alanine, aspartate and glutamate metabolism; Glycine, serine and threonine metabolism; Monobactam biosynthesis; Cysteine and methionine metabolism; Valine, leucine and isoleucine degradation; Valine, leucine and isoleucine biosynthesis; Lysine biosynthesis; Lysine degradation; Arginine and proline metabolism; Carbapenem biosynthesis; Histidine metabolism; Tyrosine metabolism; Phenylalanine metabolism; Chlorocyclohexane and chlorobenzene degradation; Benzoate degradation; Tryptophan metabolism; Phenylalanine, tyrosine and tryptophan biosynthesis; Taurine and hypotaurine metabolism; Selenocompound metabolism; Cyanoamino acid metabolism; D-Amino acid metabolism; Glutathione metabolism; Starch and sucrose metabolism; Other glycan degradation; Amino sugar and nucleotide sugar metabolism; Streptomycin biosynthesis; Polyketide sugar unit biosynthesis; Acarbose and validamycin biosynthesis; O-Antigen nucleotide sugar biosynthesis; Peptidoglycan biosynthesis; Teichoic acid biosynthesis; Glycerolipid metabolism; Inositol phosphate metabolism; Glycerophospholipid metabolism; Sphingolipid metabolism; Pyruvate metabolism; Xylene degradation; Chloroalkane and chloroalkene degradation; Naphthalene degradation; Aminobenzoate degradation; Glyoxylate and dicarboxylate metabolism; Propanoate metabolism; Styrene degradation; Butanoate metabolism; C5-Branched dibasic acid metabolism; One carbon pool by folate; Methane metabolism; Thiamine metabolism; Riboflavin metabolism; Vitamin B6 metabolism; Nicotinate and nicotinamide metabolism; Pantothenate and CoA biosynthesis; Biotin metabolism; Lipoic acid metabolism; Folate biosynthesis; Porphyrin metabolism; Terpenoid backbone biosynthesis; Nitrogen metabolism; Sulfur metabolism; Degradation of flavonoids; Biosynthesis of various plant secondary metabolites
